Mismatch repair - Lactococcus lactis subsp. lactis KLDS 4.0325
KEGG pathway lld03430
Organism: Lactococcus lactis subsp. lactis KLDS 4.0325 (Prokaryotes > Bacteria > Bacilli > Lactococcus)
Derived from the reference map by orthology, which does not show that the pathway is active here.
Class: Genetic Information Processing > Replication and repair

Genes:
* mutS (P620_13095): DNA mismatch repair protein MutS [K03555]
* P620_09260: endonuclease MutS2 [K07456]
* P620_13085: DNA mismatch repair endonuclease MutL [K03572]
* pcrA (P620_06080): DNA helicase PcrA [K03657; EC 5.6.2.4]
* P620_04630: exodeoxyribonuclease VII large subunit [K03601; EC 3.1.11.6]
* P620_04635: exodeoxyribonuclease 7 small subunit [K03602; EC 3.1.11.6]
* recJ (P620_03590): single-stranded-DNA-specific exonuclease RecJ [K07462; EC 3.1.-.-]
* P620_02390: single-stranded DNA-binding protein [K03111]
* P620_10900: single-stranded DNA-binding protein [K03111]
* P620_12865: single-stranded DNA-binding protein [K03111]
* P620_02785: DNA polymerase III subunit alpha [K02337; EC 2.7.7.7]
* P620_12515: PolC-type DNA polymerase III [K03763; EC 2.7.7.7]
* P620_00010: DNA polymerase III subunit beta [K02338; EC 2.7.7.7]
* P620_12885: DNA polymerase III subunit gamma/tau [K02343; EC 2.7.7.7]
* P620_09305: DNA polymerase III subunit delta [K02340; EC 2.7.7.7]
* P620_02425: DNA polymerase III subunit delta' [K02341; EC 2.7.7.7]
* P620_02830: DNA polymerase III subunit epsilon [K02342; EC 2.7.7.7]
* P620_05630: 3'-5' exonuclease [K02342; EC 2.7.7.7]
* ligA (P620_02625): NAD-dependent DNA ligase LigA [K01972; EC 6.5.1.2]
